One subsystem of Path2Models BMID000000142384, a genome-scale metabolic model of Eubacterium rectale DSM 17629: 2 reactions and 2 genes.
The model assigns no subsystems; reactions are grouped by the KEGG pathway of their KEGG reaction, so a group may be only a fragment of its pathway. Arrows are two-way because the pipeline did not curate directions.

- 2-oxoglutarate + L-phenylalanine <-> keto-phenylpyruvate + L-glutamate in the intracellular. L-Phenylalanine:2-oxoglutarate aminotransferase (EC 2.6.1.1, 2.6.1.24, 2.6.1.42, 2.6.1.5, 2.6.1.57, 2.6.1.58, 2.6.1.60, 2.6.1.7, 2.6.1.9), encoded by EUR_23380 or EUR_01980. KEGG R00694.
- pyruvate + L-phenylalanine <-> keto-phenylpyruvate + L-alanine zwitterion in the intracellular. L-phenylalanine:pyruvate aminotransferase (EC 2.6.1.58), encoded by EUR_01980 or EUR_23380. KEGG R00692.

Genes: EUR_23380, EUR_01980

Subsystem: Tropane, piperidine and pyridine alkaloid biosynthesis